NAD metabolism in Streptococcus pneumoniae SPN032672
Subsystem of AGORA2 Streptococcus pneumoniae SPN032672, a genome-scale metabolic model of Streptococcus pneumoniae SPN032672, version 2.01. It holds 12 reactions and 8 genes.

reaction | equation | compartment | EC | gene rule | PMID
L-aspartate oxidase | L-aspartate + Fumarate => H+ + Iminoaspartate + Succinate | cytosol | 1.4.3.16 | - | -
quinolinate synthase | Dihydroxyacetone phosphate + Iminoaspartate => 2 H2O + phosphate + quinolinate(2-) | cytosol | 4.1.99.- | - | -
Nicotinate-Nucleotide Diphosphorylase (Carboxylating) | 2 H+ + 5-Phospho-alpha-D-ribose 1-diphosphate + quinolinate(2-) => CO2 + Nicotinate D-ribonucleotide + Diphosphate | cytosol | 2.4.2.19 | 869311.3.1194.peg | -
Nicotinate-Nucleotide Adenylyltransferase | ATP + H+ + Nicotinate D-ribonucleotide => Deamino-NAD+ + Diphosphate | cytosol | 2.7.7.1, 2.7.7.18 | 869311.3.741_4.peg | -
NAD synthase (nh3) | ATP + Deamino-NAD+ + Ammonium => AMP + H+ + NAD+ + Diphosphate | cytosol | 6.3.1.5, 6.3.5.1 | 869311.3.390.peg | -
Nicotinate-nucleotide dimethylbenzimidazole phosphoribosyltransferase | 5,6-Dimethylbenzimidazole + Nicotinate D-ribonucleotide => N1-(5-Phospho-alpha-D-ribosyl)-5,6-dimethylbenzimidazole + H+ + Nicotinate | cytosol | 2.4.2.21 | - | -
NAPRTase | H+ + Nicotinate + 5-Phospho-alpha-D-ribose 1-diphosphate => Nicotinate D-ribonucleotide + Diphosphate | cytosol | 2.4.2.11 | SPN032672_RS01820 | -
nucleotide phosphatase | H+ + Nicotinate + alpha-D-Ribose 1-phosphate <=> Nicotinate D-ribonucleoside + phosphate | cytosol | 2.4.2.1 | SPN032672_RS10285 or SPN032672_RS10300 | -
NAD Kinase | ATP + NAD+ => ADP + H+ + NADP+ | cytosol | 2.7.1.23 | SPN032672_RS00370 | -
NAD kinase (dTTP) | dTTP + NAD+ => dTDP + H+ + NADP+ | cytosol | 2.7.1.23 | SPN032672_RS00370 | -
NADH peroxidase | Hydrogen peroxide + H+ + NADH => 2 H2O + NAD+ | cytosol | - | SPN032672_RS02055 | -
Purine-Nucleoside Phosphorylase | phosphate + N-Ribosylnicotinamide <=> H+ + Nicotinamide + alpha-D-Ribose 1-phosphate | cytosol | 2.4.2.-, 2.4.2.1 | (SPN032672_RS10300 or SPN032672_RS10285) or SPN032672_RS10285 | -

Genes: SPN032672_RS00370, 869311.3.390.peg, SPN032672_RS01820, 869311.3.741_4.peg, 869311.3.1194.peg, SPN032672_RS10285, SPN032672_RS10300, SPN032672_RS02055